Methionine and cysteine metabolism in Fusobacterium necrophorum subsp funduliforme 1 1 36S
Subsystem of AGORA2 Fusobacterium necrophorum subsp funduliforme 1 1 36S, a genome-scale metabolic model of Fusobacterium necrophorum subsp funduliforme 1 1 36S, version 2.01. It holds 13 reactions and 11 genes.

reaction | equation | compartment | EC | gene rule | PMID
AHCYSNS_r: S-adenosylhomocysteine nucleosidase reversible | S-Adenosyl-L-homocysteine + H2O ⇌ Adenine + S-Ribosyl-L-homocysteine | cytosol | 3.2.2.9 | (Fusobacterium_necrophorum_subsp_funduliforme_1_1_36S__.RAST.CDS.1619 or Fusobacterium_necrophorum_subsp_funduliforme_1_1_36S__.RAST.CDS.149) and (Fusobacterium_necrophorum_subsp_funduliforme_1_1_36S__.RAST.CDS.1619 or Fusobacterium_necrophorum_subsp_funduliforme_1_1_36S__.RAST.CDS.149) | -
RHCCE: S-ribosylhomocysteine cleavage enzyme | S-Ribosyl-L-homocysteine → 4,5-dihydroxy-2,3-pentanedione + L-homocysteine | cytosol | 4.4.1.21 | - | -
AHSERL3: O-Acetyl-L-homoserine acetate-lyase | O-Acetyl-L-homoserine + Reduced thioredoxin + thiosulfate(2-) ⇌ Acetate + H+ + L-homocysteine + Sulfite + Oxidized thioredoxin | cytosol | 2.5.1.49 | Fusobacterium_necrophorum_subsp_funduliforme_1_1_36S__.RAST.CDS.555 | -
METSr: 5-MethyltetrahydrofolateL-homocysteine S-methyltransferase | 5-Methyltetrahydrofolate + L-homocysteine ⇌ H+ + L-methionine + 5,6,7,8-Tetrahydrofolate | cytosol | 2.1.1.13 | Fusobacterium_necrophorum_subsp_funduliforme_1_1_36S__.RAST.CDS.737 | -
METAT: Methionine Adenosyltransferase | ATP + H2O + L-methionine → S-Adenosyl-L-methionine + phosphate + Diphosphate | cytosol | 2.5.1.6 | Fusobacterium_necrophorum_subsp_funduliforme_1_1_36S__.RAST.CDS.909 | -
METSOXR1r: L-methionine-S-oxide reductase, reversible | L-Methionine Sulfoxide + Reduced thioredoxin ⇌ H2O + L-methionine + Oxidized thioredoxin | cytosol | 1.8.4.13, 1.8.4.14 | Fusobacterium_necrophorum_subsp_funduliforme_1_1_36S__.RAST.CDS.926 | -
CYSTL: cystathionine b-lyase | L-cystathionine + H2O → L-homocysteine + Ammonium + Pyruvate | cytosol | 4.4.1.8 | Fusobacterium_necrophorum_subsp_funduliforme_1_1_36S__.RAST.CDS.23 or Fusobacterium_necrophorum_subsp_funduliforme_1_1_36S__.RAST.CDS.1567 | -
HSST: homoserine O-succinyltransferase | L-homoserine + Succinyl-CoA → CoA + O-Succinyl-L-homoserine | cytosol | 2.3.1.46 | Fusobacterium_necrophorum_subsp_funduliforme_1_1_36S__.RAST.CDS.554 | -
SHSL2: O-succinylhomoserine lyase (H2S), irreversible | Hydrogen sulfide + O-Succinyl-L-homoserine → H+ + L-homocysteine + Succinate | cytosol | 4.2.99.9 | Fusobacterium_necrophorum_subsp_funduliforme_1_1_36S__.RAST.CDS.555 | -
r0060: L-Serine Ammonia-Lyase Ec:4.3.1.17 | L-serine → Ammonium + Pyruvate | cytosol | 4.3.1.17 | Fusobacterium_necrophorum_subsp_funduliforme_1_1_36S__.RAST.CDS.832 and Fusobacterium_necrophorum_subsp_funduliforme_1_1_36S__.RAST.CDS.832 | -
AHSERL2: O-acetylhomoserine (thiol)-lyase | O-Acetyl-L-homoserine + Hydrogen sulfide → Acetate + H+ + L-homocysteine | cytosol | 2.5.1.49 | Fusobacterium_necrophorum_subsp_funduliforme_1_1_36S__.RAST.CDS.555 | -
CYSDS: Cysteine Desulfhydrase | L-cysteine + H2O → Hydrogen sulfide + Ammonium + Pyruvate | cytosol | 4.4.1.1 | Fusobacterium_necrophorum_subsp_funduliforme_1_1_36S__.RAST.CDS.1567 or Fusobacterium_necrophorum_subsp_funduliforme_1_1_36S__.RAST.CDS.23 | -
CYSS: cysteine synthase | O-Acetyl-L-serine + Hydrogen sulfide → Acetate + L-cysteine + H+ | cytosol | 2.5.1.47 | Fusobacterium_necrophorum_subsp_funduliforme_1_1_36S__.RAST.CDS.971 | -

Genes: Fusobacterium_necrophorum_subsp_funduliforme_1_1_36S__.RAST.CDS.1619, Fusobacterium_necrophorum_subsp_funduliforme_1_1_36S__.RAST.CDS.149, Fusobacterium_necrophorum_subsp_funduliforme_1_1_36S__.RAST.CDS.555, Fusobacterium_necrophorum_subsp_funduliforme_1_1_36S__.RAST.CDS.1567, Fusobacterium_necrophorum_subsp_funduliforme_1_1_36S__.RAST.CDS.23, Fusobacterium_necrophorum_subsp_funduliforme_1_1_36S__.RAST.CDS.971, Fusobacterium_necrophorum_subsp_funduliforme_1_1_36S__.RAST.CDS.554, Fusobacterium_necrophorum_subsp_funduliforme_1_1_36S__.RAST.CDS.909, Fusobacterium_necrophorum_subsp_funduliforme_1_1_36S__.RAST.CDS.926, Fusobacterium_necrophorum_subsp_funduliforme_1_1_36S__.RAST.CDS.737, Fusobacterium_necrophorum_subsp_funduliforme_1_1_36S__.RAST.CDS.832